Lactobacillus mali KCTC 3596 = DSM 20444 (Tjmoutinho/Lactobacillus): Pyrimidine metabolism
Organism: Liquorilactobacillus mali KCTC 3596 = DSM 20444
45 reactions and 40 genes.
The model file names no subsystems; reactions are grouped by the subsystem or pathway that their identifiers have in BiGG, VMH, KEGG or MetaCyc, so a group may be only a fragment of its pathway.

- ATP + CMP + H+ <-> ADP + CDP in the cytosol. ATP:CMP phosphotransferase (EC 2.7.4.14, 2.7.4.25), encoded by 1046596_._4_._peg_._690.
- CDP + trdrd -> H2O + dCDP + trdox in the cytosol. 2'-Deoxycytidine diphosphate:oxidized-thioredoxin 2'-oxidoreductase (EC 1.17.4.1), encoded by (1046596_._4_._peg_._1442 or 1046596_._4_._peg_._39) and 1046596_._4_._peg_._37 and 1046596_._4_._peg_._38.
- ATP + dCDP <-> ADP + dCTP in the cytosol. ATP:dCDP phosphotransferase (EC 2.7.4.6), encoded by 1046596_._4_._peg_._552.
- ATP + H+ + dCMP <-> ADP + dCDP in the cytosol. ATP:dCMP phosphotransferase (EC 2.7.4.14, 2.7.4.25), encoded by 1046596_._4_._peg_._690.
- NADPH + H+ + trdox <-> NADP + trdrd in the cytosol. NADPH:oxidized-thioredoxin oxidoreductase (EC 1.6.4.5, 1.8.1.9), encoded by 1046596_._4_._peg_._2413 or 1046596_._4_._peg_._88.
- CTP + trdrd -> H2O + dCTP + trdox in the cytosol. 2'-Deoxyuridine 5'-triphosphate:oxydized-thioredoxin 2'-oxidoreductase (EC 1.17.4.2), encoded by 1046596_._4_._peg_._136.
- UTP + trdrd -> H2O + dUTP + trdox in the cytosol. 2'-Deoxyuridine 5'-triphosphate:oxydized-thioredoxin 2'-oxidoreductase (EC 1.17.4.2), encoded by 1046596_._4_._peg_._136.
- ATP + dUDP <-> ADP + dUTP in the cytosol. ATP:dUDP phosphotransferase (EC 2.7.4.6), encoded by 1046596_._4_._peg_._552.
- H2O + dUTP -> PPi + 2 H+ + dUMP in the cytosol. dUTP nucleotidohydrolase (EC 3.6.1.19, 3.6.1.23), encoded by 1046596_._4_._peg_._20 or 1046596_._4_._peg_._1524.
- ATP + Deoxyuridine <-> ADP + H+ + dUMP in the cytosol. ATP:deoxyuridine 5'-phosphotransferase (EC 2.7.1.21), encoded by 1046596_._4_._peg_._2288 or 1046596_._4_._peg_._832.
- ATP + H+ + dUMP <-> ADP + dUDP in the cytosol. ATP:dUMP phosphotransferase (EC 2.7.4.4, 2.7.4.9), encoded by 1046596_._4_._peg_._1000.
- 5-10-Methylenetetrahydrofolate + dUMP -> dTMP + Dihydrofolate in the cytosol. 5,10-Methylenetetrahydrofolate:dUMP C-methyltransferase (EC 2.1.1.45), encoded by 1046596_._4_._peg_._681.
- ATP + Thymidine <-> ADP + H+ + dTMP in the cytosol. ATP:thymidine 5'-phosphotransferase (EC 2.7.1.21), encoded by 1046596_._4_._peg_._2288 or 1046596_._4_._peg_._832.
- ATP + H+ + dTMP <-> ADP + dTDP in the cytosol. ATP:dTMP phosphotransferase (EC 2.7.4.12, 2.7.4.13, 2.7.4.9), encoded by 1046596_._4_._peg_._48.
- ATP + dTDP <-> ADP + TTP in the cytosol. ATP:dTDP phosphotransferase (EC 2.7.4.6), encoded by 1046596_._4_._peg_._552.
- UDP + trdrd -> H2O + dUDP + trdox in the cytosol. 2'-Deoxyuridine 5'-diphosphate:oxidized-thioredoxin 2'-oxidoreductase (EC 1.17.4.1), encoded by (1046596_._4_._peg_._1442 or 1046596_._4_._peg_._39) and 1046596_._4_._peg_._37 and 1046596_._4_._peg_._38.
- ATP + CDP <-> ADP + CTP in the cytosol. ATP:CDP phosphotransferase (EC 2.7.4.6), encoded by 1046596_._4_._peg_._552.
- ATP + NH3 + UTP <-> ADP + Phosphate + CTP + 2 H+ in the cytosol. UTP:ammonia ligase(ADP-forming) (EC 6.3.4.2), encoded by 1046596_._4_._peg_._2451 or 1046596_._4_._peg_._2430.
- H2O + H+ + Cytosine -> NH3 + Uracil in the cytosol. Cytosine aminohydrolase (EC 3.5.4.1), encoded by 1046596_._4_._peg_._380.
- NAD + Hydrouracil <-> NADH + H+ + Uracil in the cytosol. 5,6-Dihydrouracil:NAD+ oxidoreductase (EC 1.3.1.1), encoded by 1046596_._4_._peg_._1299.
- Uracil + ribose-5-phosphate -> H2O + Pseudouridine 5'-phosphate in the cytosol. uracil hydro-lyase (adding D-ribose 5-phosphate;pseudouridine-5'-phosphate-forming) (EC 3.2.-.-, 4.2.1.70), encoded by 1046596_._4_._peg_._1072 and 1046596_._4_._peg_._271 and 1046596_._4_._peg_._695.
- Uracil + PRPP -> PPi + H+ + UMP in the cytosol. UMP:diphosphate phospho-alpha-D-ribosyltransferase (EC 2.4.2.9), encoded by 1046596_._4_._peg_._272 and 1046596_._4_._peg_._828.
- GTP + Uridine <-> GDP + H+ + UMP in the cytosol. GTP:uridine 5'-phosphotransferase (EC 2.7.1.48), encoded by 1046596_._4_._peg_._455.
- ATP + H+ + UMP <-> ADP + UDP in the cytosol. ATP:UMP phosphotransferase (EC 2.7.4.14, 2.7.4.22, 2.7.4.4), encoded by 1046596_._4_._peg_._2128 or 1046596_._4_._peg_._1000.
- ATP + Uridine <-> ADP + H+ + UMP in the cytosol. ATP:uridine 5'-phosphotransferase (EC 2.7.1.48), encoded by 1046596_._4_._peg_._455.
- ITP + Uridine <-> H+ + IDP + UMP in the cytosol. ITP:uridine 5'-phosphotransferase (EC 2.7.1.48), encoded by 1046596_._4_._peg_._455.
- ITP + Cytidine <-> CMP + H+ + IDP in the cytosol. ITP:cytidine 5'-phosphotransferase (EC 2.7.1.48), encoded by 1046596_._4_._peg_._690.
- Phosphate + Uridine <-> Uracil + Ribose 1-phosphate in the cytosol. Uridine:phosphate alpha-D-ribosyltransferase (EC 2.4.2.2, 2.4.2.3), encoded by 1046596_._4_._peg_._712.
- H2O + H+ + dCMP -> NH3 + dUMP in the cytosol. dCMP aminohydrolase (EC 3.5.4.12), encoded by 1046596_._4_._peg_._872.
- PRPP + Orotate -> PPi + H+ + Orotidylic acid in the cytosol. Orotidine-5'-phosphate:diphosphate phospho-alpha-D-ribosyl-transferase (EC 2.4.2.10), encoded by 1046596_._4_._peg_._280 or 1046596_._4_._peg_._187.
- H+ + Orotidylic acid -> CO2 + UMP in the cytosol. orotidine-5'-phosphate carboxy-lyase (UMP-forming) (EC 4.1.1.23), encoded by 1046596_._4_._peg_._279.
- H2O + S-Dihydroorotate <-> H+ + N-Carbamoyl-L-aspartate in the cytosol. (S)-Dihydroorotate amidohydrolase (EC 3.5.2.3), encoded by 1046596_._4_._peg_._275 or 1046596_._4_._peg_._1751.
- GTP + Cytidine <-> GDP + CMP + H+ in the cytosol. GTP:cytidine 5'-phosphotransferase (EC 2.7.1.-, 2.7.1.48), encoded by 1046596_._4_._peg_._455.
- H2O + 2',3'-Cyclic CMP -> H+ + 3'-CMP in the cytosol. 2',3'-Cyclic CMP 3'-nucleotidohydrolase (EC 3.1.4.16), encoded by 1046596_._4_._peg_._1398 or 1046596_._4_._peg_._1926.
- H2O + 2',3'-Cyclic UMP -> H+ + 3'-UMP in the cytosol. 2',3'-Cyclic UMP 3'-nucleotidohydrolase (EC 3.1.4.16), encoded by 1046596_._4_._peg_._1398 or 1046596_._4_._peg_._1926.
- H2O + H+ + 5-Methylcytosine -> NH3 + Thymine in the cytosol. 5-Methylcytosine aminohydrolase (EC 3.5.4.1), encoded by 1046596_._4_._peg_._380.
- NAD + Dihydrothymine <-> NADH + H+ + Thymine in the cytosol. 5,6-Dihydrothymine:NAD+ oxidoreductase (EC 1.3.1.1), encoded by 1046596_._4_._peg_._1299.
- H2O + 2 ATP + L-Glutamine + H2CO3 -> 2 ADP + Phosphate + L-Glutamate + 2 H+ + Carbamoylphosphate in the cytosol. hydrogen-carbonate:L-glutamine amido-ligase (ADP-forming, carbamate-phosphorylating) (EC 6.3.5.5), encoded by 1046596_._4_._peg_._276 and 1046596_._4_._peg_._277.
- L-Aspartate + Carbamoylphosphate -> Phosphate + H+ + N-Carbamoyl-L-aspartate in the cytosol. Carbamoyl-phosphate:L-aspartate carbamoyltransferase (EC 2.1.3.2), encoded by 1046596_._4_._peg_._274.
- ATP + Cytidine <-> ADP + CMP + H+ in the cytosol. ATP:cytidine 5'-phosphotransferase (EC 2.7.1.-, 2.7.1.213, 2.7.1.48), encoded by 1046596_._4_._peg_._455.
- H2O + H+ + Deoxycytidine -> NH3 + Deoxyuridine in the cytosol. Deoxycytidine aminohydrolase (EC 3.5.4.14, 3.5.4.5), encoded by 1046596_._4_._peg_._782.
- H2O + H+ + Cytidine -> NH3 + Uridine in the cytosol. Cytidine aminohydrolase (EC 3.5.4.5), encoded by 1046596_._4_._peg_._782.
- ATP + UDP <-> ADP + UTP in the cytosol. ATP:UDP phosphotransferase (EC 2.7.4.6), encoded by 1046596_._4_._peg_._552.
- H2O + ATP + L-Glutamine + UTP -> ADP + Phosphate + L-Glutamate + CTP + 2 H+ in the cytosol. UTP:L-glutamine amido-ligase (ADP-forming) (EC 6.3.4.2), encoded by 1046596_._4_._peg_._2451 or 1046596_._4_._peg_._2430.
- UTP + Cytidine <-> UDP + CMP + H+ in the cytosol. UTP:cytidine 5'-phosphotransferase (EC 2.7.1.48), encoded by 1046596_._4_._peg_._455.

Genes: 1046596_._4_._peg_._690, 1046596_._4_._peg_._552, 1046596_._4_._peg_._136, 1046596_._4_._peg_._279, 1046596_._4_._peg_._380, 1046596_._4_._peg_._872, 1046596_._4_._peg_._280, 1046596_._4_._peg_._187, 1046596_._4_._peg_._275, 1046596_._4_._peg_._1751, 1046596_._4_._peg_._455, 1046596_._4_._peg_._1398, 1046596_._4_._peg_._1926, 1046596_._4_._peg_._2288, 1046596_._4_._peg_._832, 1046596_._4_._peg_._1299, 1046596_._4_._peg_._1072, 1046596_._4_._peg_._271, 1046596_._4_._peg_._695, 1046596_._4_._peg_._272, 1046596_._4_._peg_._828, 1046596_._4_._peg_._2451, 1046596_._4_._peg_._2430, 1046596_._4_._peg_._274, 1046596_._4_._peg_._276, 1046596_._4_._peg_._277, 1046596_._4_._peg_._712, 1046596_._4_._peg_._1000, 1046596_._4_._peg_._782, 1046596_._4_._peg_._1442, 1046596_._4_._peg_._39, 1046596_._4_._peg_._37, 1046596_._4_._peg_._38, 1046596_._4_._peg_._2128, 1046596_._4_._peg_._20, 1046596_._4_._peg_._1524, 1046596_._4_._peg_._48, 1046596_._4_._peg_._2413, 1046596_._4_._peg_._88, 1046596_._4_._peg_._681